HepG2model (SysBioChalmers/EnzymeConstrained_humanModels): Isolated
Organism: Homo sapiens
8 reactions and 348 genes.

1. HMR_9488, EC 2.7.11.19
   2 [phosphorylase B] + 4 ATP → [phosphorylase A] + 4 ADP  (cytosol)
   Genes: PHKA2 or PHKA1 or PHKB or PHKG2 or CALM1

2. HMR_9489, EC 3.1.3.17
   [phosphorylase A] + 4 H2O → 2 [phosphorylase B] + 4 Pi  (cytosol)

3. HMR_9493, EC 2.7.11.18
   m00190c + ATP → [myosin light chain]-phosphate + ADP  (cytosol)
   Genes: MYLK or OBSL1

4. HMR_9494, EC 3.1.3.53
   [myosin light chain]-phosphate + H2O → m00190c + Pi  (cytosol)

5. HMR_9516, EC 3.1.3.43
   [pyruvate dehydrogenase (acetyl transferring)]-phosphate + H2O → [pyruvate dehydrogenase (acetyl transferring)] + Pi  (cytosol)
   Genes: PDP1 or PDP2

6. HMR_9517, EC 2.7.11.2
   [pyruvate dehydrogenase (acetyl transferring)] + ATP → [pyruvate dehydrogenase (acetyl transferring)]-phosphate + ADP  (cytosol)
   Genes: PDK2 or PDK3 or PDK1

7. HMR_9577, EC 2.7.11.1, 2.7.11.8, 2.7.11.9, 2.7.11.10, 2.7.11.11, 2.7.11.12, 2.7.11.13, 2.7.11.17, 2.7.11.21, 2.7.11.22, 2.7.11.24, 2.7.11.25, 2.7.11.30, 2.7.12.1, 2.7.12.2
   [protein] + ATP → ADP + phosphoprotein  (cytosol)
   Genes: MAP3K9 or CDKL3 or MARK4 or CDKL5 or CDK11A or DYRK4 or MAP4K3 or MAP4K5 or CLK1 or VRK2 or MAP2K3 or TRIO or MAPK9 or EIF2AK2 or RIOK2 or CDK17 or WNK1 or HIPK2 or PKN2 or MAP2K4 or SLK or CDK13 or PRKCZ or ROCK1 or MAST4 or MAPK6 or TESK2 or CSNK2A2 or MAP4K4 or PRKACA or SPEG or MARK2 or STK10 or MAP3K13 or NUAK1 or MARK3 or MAP2K7 or ARAF or MKNK1 or MOK or STK17B or MAP3K4 or MAST2 or EIF2AK1 or NLK or AURKA or MAPKAPK5 or MAP3K20 or TRPM7 or MAP3K1 or SRPK1 or CDC7 or MAST3 or MKNK2 or MAPK1 or CDKL1 or VRK1 or SGK2 or STK4 or CSNK2A1 or RIOK3 or PIM2 or CDK16 or STK24 or MAPK3 or SGK3 or RIPK2 or IKBKB or STK3 or DMPK or VRK3 or DYRK1B or AKT2 or PRKD2 or MAST1 or CDK6 or PRKAG2 or LIMK1 or TGFBR1 or TESK1 or MAPK8 or BMPR1A or MAP3K8 or RPS6KB1 or PRKAR1A or MAP2K6 or HIPK3 or CAMKK2 or MAPK14 or STK38 or CILK1 or PRP4K or TTK or CERT1 or CLK4 or CSNK1A1 or PRKAR2A or MAPKAPK3 or ACVR2B or NEK4 or ACVR1 or STK16 or PASK or STK25 or PRKD3 or AAK1 or CDK18 or NEK2 or RPS6KA1 or STK11 or SGK1 or NEK6 or NEK9 or MASTL or ACVR2A or CIT or PKN1 or CDK2 or RIOK1 or GTF2F1 or STK35 or WNK4 or MAP2K2 or DYRK2 or PKMYT1 or EIF2AK4 or PRKCSH or STK33 or PAK4 or MAP3K10 or LATS1 or PRKAB2 or RAF1 or PRKAA1 or CDK8 or DSTYK or CSNK1G2 or CDK7 or IRAK2 or CAMK1 or ROCK2 or STK26 or TAOK3 or SRPK2 or MAP3K7 or CDK4 or ACVR1B or NEK3 or RPS6KC1 or CDK9 or PRPF4 or PIM1 or RIPK1 or NEK1 or MAP2K5 or BMP2K or TSSK4 or ULK3 or PDPK1 or MINK1 or CSNK1D or HUNK or AKT1 or PLK4 or MAP3K6 or PRKACB or IKBKE or DYRK3 or CDC42BPA or CAMK2D or PLK2 or TLK2 or CASK or TAF1 or CAMK2G or PAK1 or ATM or CHEK1 or TAOK2 or LATS2 or CSNK1G3 or NEK7 or UHMK1 or PRKCA or CDK19 or MAPK13 or BUB1B or SMG1 or DYRK1A or BRAF or PINK1 or PSKH1 or KALRN or PKN3 or TAOK1 or SIK3 or NEK8 or RPS6KA4 or PRKAA2 or TSSK3 or MAPKAPK2 or HIPK1 or STK36 or TGFBR2 or NUAK2 or PRKCI or SNRK or PRKCD or STK17A or CDK5 or FASTK or WNK2 or MELK or STK32C or ILK or WEE1 or MAPK7 or PLK1 or CDK12 or DAPK3 or ULK4 or MAP4K2 or PBK or MLKL or MAP2K1 or CSNK1G1 or BUB1 or MAP3K2 or SIK2 or CDK1 or PRKCE or CDC42BPG or EIF2AK3 or TP53RK or OXSR1 or MAP3K11 or PLK3 or ATR or RPS6KB2 or CLK2 or ULK1 or RPS6KA3 or ERN1 or GAK or AURKB or CLK3 or PAK2 or MAP3K15 or LMTK1 or LIMK2 or RIPK4 or TBK1 or CHEK2 or IRAK1 or CDK10 or BCR or MAPK12 or PRKAR1B or PIK3R4 or DAPK1 or IRAK4 or PIM3 or TLK1 or STK39 or CDC42BPB or MAP3K3 or BMPR2 or WHR1 or CSNK2B or STK38L or CHUK or CSNK1E or CDK11B or CDK3 or PRKDC

8. HMR_9578, EC 3.1.3.16
   H2O + phosphoprotein → [protein] + Pi  (cytosol)
   Genes: PPP5C or PHLPP2 or CTDP1 or PPP2R2C or DUSP13B or DUSP12 or PHLPP1 or SSH1 or PPM1F or CDKN3 or PPM1A or PPP2CB or PPP2R1A or PPP3CB or DUSP3 or PTPMT1 or DUSP16 or EPM2A or DUSP22 or PPP2CA or PPM1G or PPP6C or PPP1R3C or DUSP1 or PPP3CC or RPAP2 or STYXL1 or DUSP9 or ILKAP or PPP2R1B or PPM1B or DUSP5 or PPP3CA or DUSP6 or SSH2 or DUSP10 or DUSP11 or CTDSP1 or CTDSPL or PPP4C or SSU72 or DUSP14 or DUSP19 or PPM1K or DUSP7 or PPM1M or UBLCP1 or DUSP18 or PPP2R3B or PPM1D or PPP1CA or SSH3 or CTDSP2 or PPP1R2 or DUSP8 or PPP1CC or DUSP28 or PPP1CB or PPP3R1 or PPP2R2A or PGAM5